Glutathione metabolism in Staphylococcus aureus M0306
Subsystem of AGORA2 Staphylococcus aureus M0306, a genome-scale metabolic model of Staphylococcus aureus M0306, version 2.01. It holds 6 reactions and 4 genes.

1. (5-Glutamyl)-peptide:amino-acid 5-glutamyltransferase (5GLUP5T1), EC 2.3.2.2
   L-3-Cyanoalanine + L-glutamate + H+ ⇌ gamma-Glutamyl-beta-cyanoalanine + H2O  (cytosol)
   Genes: UGQ_RS04865
   MetaNetX MNXR74185

2. (5-Glutamyl)-peptide:amino-acid 5-glutamyltransferase (5GLUP5T2), EC 2.3.2.2
   L-3-Cyanoalanine + L-glutamate + 2 H+ → gamma-Glutamyl-3-aminopropiononitrile + CO2 + H2O  (cytosol)
   Genes: UGQ_RS04865
   MetaNetX MNXR79647

3. Alanyl Aminopeptidase (Cys-Gly) (AMPTASECG), EC 3.4.11.1, 3.4.11.2, 3.4.11.23, 3.4.13.-, 3.4.13.18
   L-cysteinylglycine + H2O → L-cysteine + Glycine  (cytosol)
   Genes: UGQ_RS13450 or UGQ_RS08335 or UGQ_RS11540
   Rhea 28786; KEGG R00899; MetaNetX MNXR95828

4. Gamma-Glutamylcysteine Synthetase (GLUCYS), EC 6.3.2.2
   ATP + L-cysteine + L-glutamate → ADP + gamma-L-Glutamyl-L-cysteine + H+ + phosphate  (cytosol)
   Rhea 13288; KEGG R00894; MetaNetX MNXR100074

5. Glutathione Synthetase (GTHS), EC 6.3.2.3
   ATP + gamma-L-Glutamyl-L-cysteine + Glycine → ADP + Reduced glutathione + H+ + phosphate  (cytosol)
   Rhea 13560; KEGG R00497; MetaNetX MNXR100450

6. Gamma-glutamyltransferase (GGTA), EC 2.3.2.2
   L-cysteinylglycine + L-glutamate → Reduced glutathione + H2O  (cytosol)
   Genes: UGQ_RS04865
   MetaNetX MNXR31648

Genes: UGQ_RS04865, UGQ_RS13450, UGQ_RS08335, UGQ_RS11540